One subsystem of AGORA2 Escherichia coli KTE35, a genome-scale metabolic model of Escherichia coli KTE35, version 2.01: 16 reactions and 16 genes.

1. ATP phosphoribosyltransferase, EC 2.4.2.17
   ATP + 5-Phospho-alpha-D-ribose 1-diphosphate -> Diphosphate + 1-(5-Phosphoribosyl)-ATP  (cytosol)
   Genes: 1169320.3.2323_1.peg

2. phosphoribosyl-ATP pyrophosphatase, EC 3.6.1.31
   H2O + 1-(5-Phosphoribosyl)-ATP -> H+ + Diphosphate + 1-(5-Phosphoribosyl)-AMP  (cytosol)
   Genes: 1169320.3.2330_5_4.peg

3. phosphoribosyl-AMP cyclohydrolase, EC 3.5.4.19
   H2O + 1-(5-Phosphoribosyl)-AMP -> 1-(5-Phosphoribosyl)-5-[(5-phosphoribosylamino)methylideneamino]imidazole-4-carboxamide  (cytosol)
   Genes: 1169320.3.2330_5_4.peg

4. 1-(5-phosphoribosyl)-5-[(5-phosphoribosylamino)methylideneamino)imidazole-4-carboxamide isomerase, EC 5.3.1.16
   1-(5-Phosphoribosyl)-5-[(5-phosphoribosylamino)methylideneamino]imidazole-4-carboxamide <-> 5-[(5-phospho-1-deoxyribulos-1-ylamino)methylideneamino]-1-(5-phosphoribosyl)imidazole-4-carboxamide  (cytosol)
   Genes: 1169320.3.2328_6.peg

5. Imidazole-glycerol-3-phosphate synthase, EC 2.4.2.-
   L-glutamine + 5-[(5-phospho-1-deoxyribulos-1-ylamino)methylideneamino]-1-(5-phosphoribosyl)imidazole-4-carboxamide -> 5-Amino-1-(5-Phospho-D-ribosyl)imidazole-4-carboxamide + D-erythro-1-(Imidazol-4-yl)glycerol 3-phosphate + L-glutamate + H+  (cytosol)
   Genes: 1169320.3.2327_7.peg

6. imidazoleglycerol-phosphate dehydratase, EC 4.2.1.19
   D-erythro-1-(Imidazol-4-yl)glycerol 3-phosphate -> H2O + 3-(Imidazol-4-yl)-2-oxopropyl phosphate  (cytosol)
   Genes: 1169320.3.2326_11_8.peg

7. Histidinol-phosphate aminotransferase (EC 2.6.1.9)
   2-Oxoglutarate + L-Histidinol phosphate <-> L-glutamate + 3-(Imidazol-4-yl)-2-oxopropyl phosphate  (cytosol)
   Genes: 1169320.3.2325_9.peg

8. formimidoylglutamase, EC 3.5.3.8
   N-Formimidoyl-L-glutamate + H2O + H+ -> Formamide + L-glutamate  (cytosol)
   Genes: WC3_RS17000

9. histidinol-phosphatase, EC 3.1.3.15
   H2O + L-Histidinol phosphate -> L-Histidinol + phosphate  (cytosol)
   Genes: 1169320.3.2326_11_8.peg

10. histidinol dehydrogenase, EC 1.1.1.23
   H2O + L-Histidinol + 2 NAD+ -> 3 H+ + L-histidine + 2 NADH  (cytosol)
   Genes: 1169320.3.2324_15.peg

11. Histidine Decarboxylase, EC 4.1.1.22, 4.1.1.28
   H+ + L-histidine -> CO2 + Histamine  (cytosol)
   Genes: WC3_RS00060 or WP_001005586.1

12. L-histidinol:NAD+ oxidoreductase
   L-Histidinol + NAD+ <-> H+ + L-Histidinal + NADH  (cytosol)
   Genes: (WP_016231036.1 or WC3_RS12015) or (WP_016231036.1 or WC3_RS12015)

13. L-histidinal:NAD+ oxidoreductase
   H2O + L-Histidinal + NAD+ -> 2 H+ + L-histidine + NADH  (cytosol)
   Genes: (WC3_RS12015 or WP_016231036.1) or (WC3_RS12015 or WP_016231036.1)

14. Imidazole Acetaldeyde Dehydrogenase, EC 1.2.1.3
   H2O + imidazole-4-acetaldehyde + NAD+ -> 2 H+ + imidazol-4-ylacetate + NADH  (cytosol)
   Genes: WP_000153502.1 or WP_000183980.1

15. iad[c] amidohydrolase, EC 3.5.1.4
   H2O + Indole-3-acetamide -> indole-3-acetate + Ammonium  (cytosol)
   Genes: WC3_RS20335

16. N-Formyl-L-aspartate amidohydrolase
   H2O + N-Formyl-L-aspartate <-> L-aspartate + Formate  (cytosol)
   Genes: WC3_RS13670

Subsystem: Histidine metabolism